Lactobacillus plantarum strain Nizo2457 (Tjmoutinho/Lactobacillus), a genome-scale metabolic model of Lactiplantibacillus plantarum: subsystems with one or two reactions
The model file names no subsystems; reactions are grouped by the subsystem or pathway that their identifiers have in BiGG, VMH, KEGG or MetaCyc, so a group may be only a fragment of its pathway.

Biosynthesis of siderophore group nonribosomal peptides
- H2O + Isochorismate → Pyruvate + 2,3-Dihydroxy-2,3-dihydrobenzoate in the cytosol. Isochorismate pyruvate-hydrolase (EC 3.3.2.1), encoded by 1590_._239_._peg_._138.

Limonene and pinene degradation
- H2O + NAD + trans-2-Methyl-5-isopropylhexa-2,5-dienal ⇌ NADH + 2 H+ + trans-2-Methyl-5-isopropylhexa-2,5-dienoic acid in the cytosol. trans-2-Methyl-5-isopropylhexa-2,5-dienal dehydrogenase (EC 1.2.1.-), encoded by 1590_._239_._peg_._2635.
- H2O + NAD + cis-2-Methyl-5-isopropylhexa-2,5-dienal ⇌ NADH + 2 H+ + cis-2-Methyl-5-isopropylhexa-2,5-dienoic acid in the cytosol. cis-2-Methyl-5-isopropylhexa-2,5-dienal dehydrogenase (EC 1.2.1.-), encoded by 1590_._239_._peg_._2635.

S-adenosyl-L-methionine cycle I
- S-Ribosylhomocysteine → Homocysteine + 4-5-dihydroxy-2-3-pentanedione in the cytosol. S-ribosylhomocysteine lyase (EC 4.4.1.21), encoded by 1590_._239_._peg_._3140.

superpathway of purines degradation in plants
- H2O + H+ + Guanosine ⇌ NH3 + Xanthosine in the cytosol. Guanosine aminohydrolase (EC 3.5.4.15), encoded by 1590_._239_._peg_._2648.

homospermidine biosynthesis
- Putrescine + Spermidine ⇌ 1,3-Propanediamine + Homospermidine in the cytosol. Spermidine:putrescine 4-aminobutyltransferase (propane-1,3-diamine-forming) (EC 2.5.1.44, 2.5.1.45), encoded by 1590_._239_._peg_._2585.

(aminomethyl)phosphonate degradation
- H2O + PPi → 2 Phosphate + H+ in the cytosol. diphosphate phosphohydrolase (EC 3.6.1.1), encoded by 1590_._239_._peg_._1567.

Tropane, piperidine and pyridine alkaloid biosynthesis
- 2 Putrescine ⇌ NH3 + Homospermidine in the cytosol. Putrescine:putrescine 4-aminobutyltransferase (ammonia-forming) (EC 2.5.1.44), encoded by 1590_._239_._peg_._2585.

Ascorbate and aldarate metabolism
- D-Mucic acid → H2O + 5-Dehydro-4-deoxy-D-glucarate in the cytosol. galactarate hydro-lyase (5-dehydro-4-deoxy-D-glucarate-forming) (EC 4.2.1.42), encoded by 1590_._239_._peg_._720.
- Phosphate + H+ + GDP-L-galactose ⇌ GDP + L-Galactose 1-phosphate in the cytosol. rxn07493 (EC 2.7.7.-, 2.7.7.69), encoded by 1590_._239_._peg_._1491.

Inositol phosphate metabolism
- H2O + Inositol 1-phosphate → Phosphate + L-Inositol in the cytosol. 1D-myo-Inositol 1-phosphate phosphohydrolase (EC 3.1.3.25), encoded by 1590_._239_._peg_._1265.
- H2O + Inositol 4-phosphate → Phosphate + L-Inositol in the cytosol. 1D-myo-Inositol 4-phosphate phosphohydrolase (EC 3.1.3.25), encoded by 1590_._239_._peg_._1265.

pyruvate fermentation to opines
- H2O + NAD + beta-Alanopine ⇌ NADH + Pyruvate + H+ + beta-Alanine in the cytosol. N-(D-1-carboxyethyl)-beta-alanine:NAD+ oxidoreductase (beta-alanine-forming) (EC 1.5.1.26), encoded by 1590_._239_._peg_._1495.

L-proline biosynthesis II (from arginine)
- H2O + 2 H+ + Citrulline ⇌ CO2 + NH3 + Ornithine in the cytosol. L-Citrulline N5-carbamoyldihydrolase (EC 3.5.1.20), encoded by 1590_._239_._peg_._1785 or 1590_._239_._peg_._1958 or 1590_._239_._peg_._2634 or 1590_._239_._peg_._567.

poly(ribitol phosphate) wall teichoic acid biosynthesis I (B. subtilis)
- UDP-N-acetyl-D-mannosamine + Undecaprenyl diphospho N-acetyl-glucosamine ⇌ UDP + N-Acetyl-beta-D-mannosaminyl-1,4-N-acetyl-D- glucosaminyldiphosphoundecaprenol in the cytosol. UDP-N-acetyl-D-mannosamine:N-acetyl-beta-D-glucosaminyldiphosphoundecaprenol beta-1,4-N-acetylmannosaminyltransferase (EC 2.4.1.187), encoded by 1590_._239_._peg_._913.

fructan biosynthesis
- 2 Sucrose ⇌ D-Glucose + 1F-beta-D-Fructosylsucrose in the cytosol. sucrose:sucrose 1'-beta-D-fructosyltransferase (EC 2.4.1.99), encoded by 1590_._239_._peg_._2468 or 1590_._239_._peg_._914.

glycerol degradation I
- Glycerol [cytosol] ⇌ Glycerol [extracellular]. glycerol transport in/out via diffusion reversible, encoded by 1590_._239_._peg_._1537 or 1590_._239_._peg_._1994 or 1590_._239_._peg_._2048 or 1590_._239_._peg_._640 or 1590_._239_._peg_._707.

citrate lyase activation
- ATP + Dephospho-CoA ⇌ Adenine + 2'-(5''-triphosphoribosyl)-3'-dephospho-CoA in the cytosol. ATP:3'-dephospho-CoA 5-triphosphoribosyltransferase (EC 2.4.2.52, 2.7.8.25), encoded by 1590_._239_._peg_._472.

Clavulanic acid biosynthesis
- L-Arginine + Glyceraldehyde3-phosphate ⇌ Phosphate + H+ + L-N2-(2-Carboxyethyl)arginine in the cytosol. rxn03762 (EC 2.5.1.66), encoded by 1590_._239_._peg_._3214 or 1590_._239_._peg_._460.

Synthesis and degradation of ketone bodies
- H2O + Acetyl-CoA + Acetoacetyl-CoA → CoA + H+ + HMG-CoA in the cytosol. acetyl-CoA:acetoacetyl-CoA C-acetyltransferase (thioester-hydrolysing, carboxymethyl-forming) (EC 2.3.3.10, 4.1.3.5), encoded by 1590_._239_._peg_._1337.

Arachidonic acid metabolism
- 2 GSH + 15(S)-HPETE ⇌ H2O + Oxidized glutathione + 15(S)-HETE in the cytosol. Glutathione: 15-HPETE oxidoreductase (EC 1.11.1.9), encoded by 1590_._239_._peg_._2093.
- 2 GSH + 5(S)-HPETE ⇌ H2O + Oxidized glutathione + 5-HETE in the cytosol. Glutathione: 5-HPETE oxidoreductase (EC 1.11.1.9), encoded by 1590_._239_._peg_._2093.

Ether lipid metabolism
- CMP + 2 H+ + Plasmenylethanolamine ⇌ CDPethanolamine + 1-Alkenyl-2-acylglycerol in the cytosol. rxn07261 (EC 2.7.8.1), encoded by 1590_._239_._peg_._1220.
- CDPethanolamine + 1-Alkyl-2-acylglycerol ⇌ CMP + 2 H+ + 1-Alkyl-2-acylglycerophosphoethanolamine in the cytosol. CDPethanolamine:1-alkyl-2-acylglycerol ethanolaminephosphotransferase (EC 2.7.8.1), encoded by 1590_._239_._peg_._1220.

Lipoic acid metabolism
- ATP + Lipoate ⇌ PPi + Lipoyl-AMP in the cytosol. ATP:lipoate adenylyltransferase (EC 2.7.7.63), encoded by 1590_._239_._peg_._2503 or 1590_._239_._peg_._2578.

succinoglycan biosynthesis
- UDP-galactose + Undecaprenylphosphate ⇌ UMP + alpha-D-Galactosyl-diphosphoundecaprenol in the cytosol. UDP galactose:undecaprenyl-phosphate galactose phosphotransferase (EC 2.7.8.6), encoded by 1590_._239_._peg_._1077 or 1590_._239_._peg_._1303.

Polycyclic aromatic hydrocarbon degradation
- H2O + NAD + 1-Hydroxy-2-naphthaldehyde ⇌ NADH + 2 H+ + 1-Hydroxy-2-naphthoate in the cytosol. rxn03921 (EC 1.2.1.-), encoded by 1590_._239_._peg_._2635.
- H2O + NAD + o-Formylbenzoic acid ⇌ NADH + 2 H+ + Phthalate in the cytosol. 2-formylbenzoate:NAD+ oxidoreductase (EC 1.2.1.78), encoded by 1590_._239_._peg_._2635.

Chloroalkane and chloroalkene degradation
- NAD + trans-3-Chloro-2-propene-1-ol ⇌ NADH + H+ + 3-Chloroallyl aldehyde in the cytosol. trans-3-Chloro-2-propene-1-ol:NAD+ oxidoreductase (EC 1.1.1.1), encoded by 1590_._239_._peg_._133 or 1590_._239_._peg_._1795 or 1590_._239_._peg_._1880 or 1590_._239_._peg_._2212 or 1590_._239_._peg_._2371.
- NAD + cis-3-Chloro-2-propene-1-ol ⇌ NADH + H+ + cis-3-Chloroallyl aldehyde in the cytosol. cis-3-Chloro-2-propene-1-ol:NAD+ oxidoreductase (EC 1.1.1.1), encoded by 1590_._239_._peg_._133 or 1590_._239_._peg_._1795 or 1590_._239_._peg_._1880 or 1590_._239_._peg_._2212 or 1590_._239_._peg_._2371.

Flavone and flavonol biosynthesis
- S-Adenosyl-L-methionine + Apigenin ⇌ S-Adenosyl-homocysteine + H+ + Acacetin in the cytosol. S-Adenosyl-L-methionine:5,7,4'-trihydroxyflavone 4'-O-methyltransferase (EC 2.1.1.75), encoded by 1590_._239_._peg_._102 or 1590_._239_._peg_._2753.

Butanoate metabolism
- ACTN ⇌ (S)-Acetoin in the cytosol. (R)-Acetoin racemase (EC 5.1.2.4), encoded by 1590_._239_._peg_._170.

rubber biosynthesis
- Isopentenyldiphosphate + Farnesyldiphosphate → PPi + H+ + trans,trans,cis-Geranylgeranyl diphosphate in the cytosol. Farnesyl diphosphate:Isopentenyl diphosphate farnesyl cistransferase (EC 2.5.1.-), encoded by 1590_._239_._peg_._1351.

Nitrogen metabolism
- H2O + NADP + Nitrite ⇌ NADPH + H+ + Nitrate in the cytosol. nitrite:NADP+ oxidoreductase (EC 1.7.1.2, 1.7.1.3), encoded by 1590_._239_._peg_._2840.

sophoraflavanone G biosynthesis
- DMAPP + Leachianone G ⇌ PPi + H+ + Sophoraflavanone G in the cytosol. dimethylallyl-diphosphate:leachianone-G 2''-dimethylallyltransferase (EC 2.5.1.71), encoded by 1590_._239_._peg_._209.

galactitol degradation
- NAD + Galactitol 1-phosphate ⇌ NADH + L-Tagatose 6-phosphate in the cytosol. galactitol-1-phosphate:NAD+ oxidoreductase (EC 1.1.1.251), encoded by 1590_._239_._peg_._558.

glycerol degradation V
- Phosphoenolpyruvate + Glycerone ⇌ Pyruvate + Glycerone-phosphate in the cytosol. Phosphoenolpyruvate:glycerone phosphotransferase (EC 2.7.1.121), encoded by 1590_._239_._peg_._2047 or 1590_._239_._peg_._2047 or 1590_._239_._peg_._2046 or (1590_._239_._peg_._2044 or 1590_._239_._peg_._2045).

Fatty Acid Degradation
- NAD + 1-Alcohol ⇌ NADH + H+ + RCHO in the cytosol. primary_alcohol:NAD+ oxidoreductase (EC 1.1.1.1, 1.1.1.71), encoded by 1590_._239_._peg_._133 or 1590_._239_._peg_._1795 or 1590_._239_._peg_._1880 or 1590_._239_._peg_._2212 or 1590_._239_._peg_._2371.
- 2 Acetyl-CoA → CoA + Acetoacetyl-CoA in the cytosol. Acetyl-CoA:acetyl-CoA C-acetyltransferase (EC 2.3.1.9), no gene assigned.

heterolactic fermentation
- NAD + 6-Phospho-D-gluconate ⇌ NADH + CO2 + D-Ribulose5-phosphate in the cytosol. rxn11040 (EC 1.1.1.343, 1.1.1.44), encoded by 1590_._239_._peg_._1059 or 1590_._239_._peg_._243.

ATP biosynthesis
- ADP [cytosol] + Phosphate [cytosol] + 4 H+ [extracellular] ⇌ H2O [cytosol] + ATP [cytosol] + 3 H+ [cytosol]. F(1)-ATPase (EC 3.6.3.14, 7.1.2.2), encoded by 1590_._239_._peg_._461 and 1590_._239_._peg_._462 and 1590_._239_._peg_._463 and 1590_._239_._peg_._464.

D-Alanine metabolism
- L-Alanine ⇌ D-Alanine in the cytosol. alanine racemase (EC 5.1.1.1), encoded by 1590_._239_._peg_._3203 or 1590_._239_._peg_._259.
- ATP + 2 D-Alanine → ADP + Phosphate + H+ + Ala-Ala in the cytosol. D-AlanineD-Alanine ligase (ADP-forming) (EC 6.3.2.4), no gene assigned.

Lipopolysaccharide biosynthesis
- CTP + KDO → PPi + H+ + CMP-KDO in the cytosol. CTP:3-deoxy-D-manno-octulosonate cytidylyltransferase (EC 2.7.7.38), encoded by 1590_._239_._peg_._1352.

superpathway of methylglyoxal degradation
- D-Lactate + Ubiquinone-8 → Pyruvate + Ubiquinol-8 in the cytosol. D-lactate dehydrogenase (EC 1.1.-.-, 1.1.2.4, 1.1.5.-), encoded by 1590_._239_._peg_._1345 or 1590_._239_._peg_._805.

aerobic respiration I (cytochrome c)
- NADH + H+ + Ubiquinone-8 → NAD + Ubiquinol-8 in the cytosol. dihydronicotinamide adenine dinucleotide-coenzyme Q reductase (EC 1.6.5.2, 1.6.5.3, 1.6.5.9), encoded by 1590_._239_._peg_._1812.

dibenzothiophene desulfurization
- H2O + 2'-Hydroxybiphenyl-2-sulfinate ⇌ Sulfite + 2-Biphenylol in the cytosol. 2'-hydroxybiphenyl-2-sulfinate sulfohydrolase (EC 3.13.1.3), encoded by 1590_._239_._peg_._2051 or 1590_._239_._peg_._2065 or 1590_._239_._peg_._2068.

lactose degradation II
- H2O + 3-Ketolactose ⇌ beta-D-Glucose + 3-Keto-beta-D-galactose in the cytosol. 3-Ketolactose galactohydrolase (EC 3.2.1.23), encoded by 1590_._239_._peg_._614.

Carotenoid biosynthesis
- Violaxanthin ⇌ Neoxanthin in the cytosol. violaxanthin-neoxanthin isomerase (epoxide-opening) (EC 5.3.99.9), encoded by 1590_._239_._peg_._2749 or 1590_._239_._peg_._943.
- 9'-cis-Neoxanthin ⇌ 9-cis-Violaxanthin in the cytosol. violaxanthin-neoxanthin isomerase (epoxide-opening) (EC 5.3.99.9), encoded by 1590_._239_._peg_._2749 or 1590_._239_._peg_._943.

Cyanoamino acid metabolism
- (Z)-Phenylacetaldehyde oxime ⇌ H2O + Benzyl cyanide in the cytosol. (Z)-phenylacetaldehyde-oxime hydro-lyase (EC 4.99.1.7), encoded by 1590_._239_._peg_._3203.

ophiobolin F biosynthesis
- Isopentenyldiphosphate + Geranylgeranyl diphosphate → PPi + H+ + pendp in the cytosol. geranylgeranyl-diphosphate:isopentenyl-diphosphate transtransferase (EC 2.5.1.81), encoded by (1590_._239_._peg_._2921 or 1590_._239_._peg_._668) or 1590_._239_._peg_._2920.

Metabolism of xenobiotics by cytochrome P450
- NADH + H+ + Chloral hydrate ⇌ H2O + NAD + Trichloroethanol in the cytosol. Trichloroethanol:NAD+ oxidoreductase (EC 1.1.1.1), encoded by 1590_._239_._peg_._133 or 1590_._239_._peg_._1795 or 1590_._239_._peg_._1880 or 1590_._239_._peg_._2212 or 1590_._239_._peg_._2371.

Glycosphingolipid biosynthesis - ganglio series
- CMP-N-acetylneuraminate + GM3 ⇌ CMP + H+ + GD3 in the cytosol. CMP-N-acetylneuraminate:alpha-N-acetylneuraminyl-2,3-beta-D-galactoside alpha-2,8-N-acetylneuraminyltransferase (EC 2.4.99.8), encoded by 1590_._239_._peg_._188.
- H2O + GM1 ⇌ Galactose + GM2 in the cytosol. D-Galactosyl-N-acetyl-D-galactosaminyl-(N-acetylneuraminyl)-D- galactosyl-D-glucosylceramide galactohydrolase (EC 3.2.1.23), encoded by 1590_._239_._peg_._614.

Benzoate degradation
- H+ + 4-Carboxymuconolactone → CO2 + 3-oxoadipate-enol-lactone in the cytosol. 4-Carboxymuconolactone carboxy-lyase (EC 4.1.1.44), encoded by 1590_._239_._peg_._2390 or 1590_._239_._peg_._2721.
- H2O + NADP + CO2 + Quinol → NADPH + O2 + 2 H+ + 4-Hydroxybenzoate in the cytosol. 4-hydroxybenzoate,NADPH:oxygen oxidoreductase (1-hydroxylating, decarboxylating) (EC 1.14.13.64), no gene assigned.

L-methionine salvage from L-homocysteine
- Homocysteine + S-Methyl-L-methionine ⇌ 2 L-Methionine + H+ in the cytosol. S-methylmethionine homocysteine transmethylase (EC 2.1.1.10), encoded by 1590_._239_._peg_._850.

Zeatin biosynthesis
- ATP + DMAPP ⇌ PPi + H+ + Isopentenyl-ATP in the cytosol. 2-Isopentenyl-diphosphate:ATP delta2-isopentenyltransferase (EC 2.5.1.-, 2.5.1.112), encoded by 1590_._239_._peg_._2861.
- ADP + DMAPP ⇌ PPi + H+ + Isopentenyl-ADP in the cytosol. 2-Isopentenyl-diphosphate:ADP delta2-isopentenyltransferase (EC 2.5.1.-, 2.5.1.112), encoded by 1590_._239_._peg_._2861.

L-lysine biosynthesis V
- NADPH + H+ + N2-Acetyl-L-aminoadipyl-delta-phosphate → NADP + Phosphate + N2-Acetyl-L-aminoadipate semialdehyde in the cytosol. rxn04658 (EC 1.2.1.-), encoded by 1590_._239_._peg_._2635.

Sesquiterpenoid and triterpenoid biosynthesis
- Farnesyldiphosphate ⇌ PPi + H+ + alpha-Farnesene in the cytosol. (2E,6E)-farnesyl-diphosphate lyase [(3E,6E)-alpha-farnesene-forming] (EC 4.2.3.46), encoded by 1590_._239_._peg_._1365.

superpathway of cytosolic glycolysis (plants), pyruvate dehydrogenase and TCA cycle
- NAD + CoA + 2-Oxoglutarate ⇌ NADH + CO2 + Succinyl-CoA in the cytosol. 2-Oxoglutarate dehydrogenase complex (EC 1.2.1.M9, 1.2.4.2, 1.8.1.4), encoded by 1590_._239_._peg_._2430.

Drug metabolism - other enzymes
- PRPP + 5-FU ⇌ PPi + 5-Fluorouridine monophosphate in the cytosol. 5-fluorouridine monophosphate:diphosphate phospho-alpha-D-ribosyl-transferase (EC 2.4.2.10), encoded by 1590_._239_._peg_._2512.
- H2O + H+ + 5'-Deoxy-5-fluorocytidine ⇌ NH3 + Doxifluridine in the cytosol. 5'-deoxy-5-fluorocytidine aminohydrolase (EC 3.5.4.5), encoded by 1590_._239_._peg_._191.

Styrene degradation
- H2O + Acrylamide → NH3 + Acrylate in the cytosol. AMID5 (EC 3.5.1.4), encoded by 1590_._239_._peg_._3268.

C5-Branched dibasic acid metabolism
- CO2 + 2-Oxobutyrate ⇌ H+ + Methyloxaloacetate in the cytosol. methyloxaloacetate carboxy-lyase (2-oxobutanoate-forming) (EC 4.1.1.3), encoded by 1590_._239_._peg_._67.

Tyrosine metabolism
- O2 + 2 p-hydroxyphenylpyruvate ⇌ 2 CO2 + 2 4-Hydroxyphenylacetate in the cytosol. 4-Hydroxyphenylpyruvate:oxygen oxidoreductase (decarboxylating) (EC 1.2.3.13), encoded by 1590_._239_._peg_._1599 or 1590_._239_._peg_._1601 or 1590_._239_._peg_._2589 or 1590_._239_._peg_._785 or 1590_._239_._peg_._787.
- NAD + 3,4-Dihydroxyphenylethyleneglycol ⇌ NADH + H+ + 3,4-Dihydroxymandelaldehyde in the cytosol. 3,4-Dihydroxyphenylethyleneglycol:NAD+ oxidoreductase (EC 1.1.1.1), encoded by 1590_._239_._peg_._133 or 1590_._239_._peg_._1795 or 1590_._239_._peg_._1880 or 1590_._239_._peg_._2212 or 1590_._239_._peg_._2371.

sedoheptulose bisphosphate bypass
- ATP + Sedoheptulose7-phosphate ⇌ ADP + H+ + Sedoheptulose 1,7-bisphosphate in the cytosol. ATP:Sedoheptulose 7-phosphate 1-phosphotransferase (EC 2.7.1.11), encoded by 1590_._239_._peg_._1470 or (1590_._239_._peg_._2960 or 1590_._239_._peg_._876).

pentose phosphate pathway (oxidative branch) I
- NADP + D-glucose-6-phosphate ⇌ NADPH + H+ + 6-phospho-D-glucono-1-5-lactone in the cytosol. D-glucose-6-phosphate:NADP+ 1-oxidoreductase (EC 1.1.1.363, 1.1.1.49), encoded by 1590_._239_._peg_._2548.

superpathway of pentose and pentitol degradation
- D-Arabinonate ⇌ H2O + 2-Dehydro-3-deoxy-D-xylonate in the cytosol. D-Arabinonate hydro-lyase (EC 4.2.1.5), encoded by 1590_._239_._peg_._1133 or 1590_._239_._peg_._2023 or 1590_._239_._peg_._2154.

L-isoleucine degradation I
- NAD + CoA + 3MOP → NADH + CO2 + 2-Methylbutyryl-CoA in the cytosol. (S)-3-methyl-2-oxopentanoate:NAD+ 2-oxidoreductase (CoA-methylbutanoylating) (EC 1.2.1.-, 1.2.1.25), no gene assigned.

enterobacterial common antigen biosynthesis
- UDP-N-acetylglucosamine + Undecaprenylphosphate → UMP + Undecaprenyl diphospho N-acetyl-glucosamine in the cytosol. UDP-N-acetyl-D-glucosamine:undecaprenyl-phosphate N-acetyl-D-glucosamine phosphotransferase (EC 2.7.8.33), no gene assigned.

L-leucine degradation I
- NAD + CoA + 4MOP → NADH + CO2 + Isovaleryl-CoA in the cytosol. 4-methyl-2-oxopentanoate:NAD+ oxidoreductase (CoA-mehtylpropanoylating) (EC 1.2.1.25), no gene assigned.

superpathway of ergosterol biosynthesis I
- NADP + 2 PPi + H+ + Supraene → NADPH + 2 Farnesyldiphosphate in the cytosol. Squalene synthase (EC 2.5.1.21), no gene assigned.